One subsystem of reduced_model_S2 (LewisLabUCSD/iCHO3K), a genome-scale metabolic model of an organism or community that the file does not name: 5 reactions.

Boundary reactions, lysosome, both ways: 2',3'-Cyclic AMP.

Boundary reactions, endoplasmic reticulum, both ways: glycophosphatidylinositol (gpi)-anchored protein precursor.

Boundary reactions, Golgi apparatus, both ways: protein-linked serine or threonine residue (o-glycosylation site).

Boundary reactions, cytosol, both ways: tyr-194 of apo-glycogenin protein (primer for glycogen synthesis).

Boundary reactions, nucleus, both ways: dna cytosine.

Subsystem: INTRACELLULAR SOURCE/SINK